# Thiamine metabolism - Pseudomonas fluorescens A506
KEGG pathway pfc00730
Organism: Pseudomonas fluorescens A506 (Prokaryotes > Bacteria > other Gammaproteobacteria > Pseudomonas)
The steps and any description are KEGG's general ones. This genome's genes are matched to them by orthology.
Class: Metabolism > Metabolism of cofactors and vitamins

[Thiamine biosynthesis, prokaryotes, AIR (+ DXP/glycine) => TMP/TPP (module M00895, partly present)]
1) Sulfur-carrier protein => Adenylyl-[sulfur-carrier protein]. Reaction R07459. No gene is listed for this step.
2) Adenylyl-[sulfur-carrier protein] => Thiocarboxy-[sulfur-carrier protein]. [Enzyme]-S-sulfanylcysteine + Adenylyl-[sulfur-carrier protein] + Reduced acceptor <=> AMP + Thiocarboxy-[sulfur-carrier protein] + [Enzyme]-cysteine + Acceptor (R07461, EC 2.8.1.4). Catalysed by tRNA uracil 4-sulfurtransferase: thiI (PflA506_0333).
3) New starting compound: Glycine => Iminoglycine. Glycine + Oxygen <=> Iminoglycine + Hydrogen peroxide (R07463, EC 1.4.3.19). Catalysed by glycine oxidase: thiO (PflA506_0765).
4) 1-Deoxy-D-xylulose 5-phosphate + Iminoglycine + Thiocarboxy-[sulfur-carrier protein] => 2-[(2R,5Z)-2-Carboxy-4-methylthiazol-5(2H)-ylidene]ethyl phosphate. 1-Deoxy-D-xylulose 5-phosphate + Iminoglycine + Thiocarboxy-[sulfur-carrier protein] <=> 2-[(2R,5Z)-2-Carboxy-4-methylthiazol-5(2H)-ylidene]ethyl phosphate + Sulfur-carrier protein + 2 H2O (R10247, EC 2.8.1.10). Catalysed by thiazole synthase: thiG (PflA506_5071).
5) 2-[(2R,5Z)-2-Carboxy-4-methylthiazol-5(2H)-ylidene]ethyl phosphate => 2-(2-Carboxy-4-methylthiazol-5-yl)ethyl phosphate. Reaction R09977. No gene is listed for this step.
6) New starting compound: Aminoimidazole ribotide => 4-Amino-2-methyl-5-(phosphooxymethyl)pyrimidine. Aminoimidazole ribotide + S-Adenosyl-L-methionine <=> 4-Amino-2-methyl-5-(phosphooxymethyl)pyrimidine + 5'-Deoxyadenosine + L-Methionine + Formate + CO (R03472, EC 4.1.99.17). Catalysed by phosphomethylpyrimidine synthase: thiC (PflA506_0479).
7) 4-Amino-2-methyl-5-(phosphooxymethyl)pyrimidine => 4-Amino-5-hydroxymethyl-2-methylpyrimidine diphosphate. ATP + 4-Amino-2-methyl-5-(phosphooxymethyl)pyrimidine <=> ADP + 4-Amino-5-hydroxymethyl-2-methylpyrimidine diphosphate (R04509, EC 2.7.4.7). Catalysed by hydroxymethylpyrimidine/phosphomethylpyrimidine kinase: thiD (PflA506_4685).
8) 4-Amino-5-hydroxymethyl-2-methylpyrimidine diphosphate + 2-(2-Carboxy-4-methylthiazol-5-yl)ethyl phosphate => Thiamin monophosphate. 4-Amino-5-hydroxymethyl-2-methylpyrimidine diphosphate + 2-(2-Carboxy-4-methylthiazol-5-yl)ethyl phosphate <=> Thiamin monophosphate + Diphosphate + CO2 (R10712, EC 2.5.1.3). Catalysed by thiamine-phosphate pyrophosphorylase: thiE (PflA506_4686).
9) Thiamin monophosphate => Thiamin diphosphate. ATP + Thiamin monophosphate <=> ADP + Thiamin diphosphate (R00617, EC 2.7.4.16). Catalysed by thiamine-monophosphate kinase: thiL (PflA506_4764).

[Thiamine salvage pathway, HMP/HET => TMP (module M00899, partly present)]
1) 5-(2-Hydroxyethyl)-4-methylthiazole => 4-Methyl-5-(2-phosphooxyethyl)thiazole. Reaction R04448. No gene is listed for this step.
2) New starting compound: 4-Amino-5-hydroxymethyl-2-methylpyrimidine => 4-Amino-2-methyl-5-(phosphooxymethyl)pyrimidine. ATP + 4-Amino-5-hydroxymethyl-2-methylpyrimidine <=> ADP + 4-Amino-2-methyl-5-(phosphooxymethyl)pyrimidine (R03471, EC 2.7.1.49). Catalysed by hydroxymethylpyrimidine/phosphomethylpyrimidine kinase: thiD.
3) 4-Amino-2-methyl-5-(phosphooxymethyl)pyrimidine => 4-Amino-5-hydroxymethyl-2-methylpyrimidine diphosphate. Reaction R04509 (thiD), as in step 7 of module M00895.
4) 4-Amino-5-hydroxymethyl-2-methylpyrimidine diphosphate + 4-Methyl-5-(2-phosphooxyethyl)thiazole => Thiamin monophosphate. 4-Amino-5-hydroxymethyl-2-methylpyrimidine diphosphate + 4-Methyl-5-(2-phosphooxyethyl)thiazole <=> Diphosphate + Thiamin monophosphate (R03223, EC 2.5.1.3). Catalysed by thiamine-phosphate pyrophosphorylase: thiE.

[Further reactions]
Thiamin monophosphate => Thiamine. Thiamin monophosphate + H2O <=> Thiamine + Orthophosphate (R02135, EC 3.1.3.100). Catalysed by ribosome biogenesis GTPase / thiamine phosphate phosphatase: rsgA (PflA506_0497).
Thiamin diphosphate => Thiamin monophosphate. Thiamin diphosphate + H2O <=> Thiamin monophosphate + Orthophosphate (R00615, EC 3.6.1.-). Catalysed by ribosome biogenesis GTPase / thiamine phosphate phosphatase: rsgA.
Thiamin diphosphate => Thiamin triphosphate. Thiamin diphosphate + ADP <=> Thiamin triphosphate + AMP (R11319, EC 2.7.4.3). Catalysed by adenylate kinase: adk (PflA506_1203).
D-Glyceraldehyde 3-phosphate + Pyruvate => 1-Deoxy-D-xylulose 5-phosphate. Pyruvate + D-Glyceraldehyde 3-phosphate <=> 1-Deoxy-D-xylulose 5-phosphate + CO2 (R05636, EC 2.2.1.7). Catalysed by 1-deoxy-D-xylulose-5-phosphate synthase: dxs (PflA506_4758).
[Enzyme]-cysteine + L-Cysteine => [Enzyme]-S-sulfanylcysteine. [Enzyme]-cysteine + L-Cysteine <=> [Enzyme]-S-sulfanylcysteine + L-Alanine (R07460, EC 2.8.1.7). Catalysed by cysteine desulfurase: PflA506_1952, iscS (PflA506_4375).
